Nucleotide salvage pathway in Enterococcus faecium 9730219 1
Subsystem of AGORA2 Enterococcus faecium 9730219 1, a genome-scale metabolic model of Enterococcus faecium 9730219 1, version 2.01. It holds 4 reactions and 4 genes.

reaction | equation | compartment | EC | gene rule | PMID
Adenine Phosphoribosyltransferase | Adenine + 5-Phospho-alpha-D-ribose 1-diphosphate => AMP + Diphosphate | cytosol | 2.4.2.7, 2.4.2.8 | SG7_RS07325 | -
Guanine Phosphoribosyltransferase | Guanine + 5-Phospho-alpha-D-ribose 1-diphosphate => GMP + Diphosphate | cytosol | 2.4.2.22, 2.4.2.7, 2.4.2.8 | SG7_RS13325 | -
Hypoxanthine Phosphoribosyltransferase (Hypoxanthine) | Hypoxanthine + 5-Phospho-alpha-D-ribose 1-diphosphate => IMP + Diphosphate | cytosol | 2.4.2.8 | SG7_RS13325 | -
uracil phosphoribosyltransferase | 5-Phospho-alpha-D-ribose 1-diphosphate + uracil => Diphosphate + UMP | cytosol | 2.4.2.9 | SG7_RS07125 and (SG7_RS07125 or SG7_RS14485) | -

Genes: SG7_RS07325, SG7_RS13325, SG7_RS07125, SG7_RS14485